# De Novo Triacylglycerol Biosynthesis TG(a-21:0/i-21:0/22:0) (SMP0038659, PW039563)

Organism: Homo sapiens
Category: Metabolic

## Summary
A triglyceride (TG, triacylglycerol, TAG, or triacylglyceride) is an ester derived from glycerol and three fatty acids. Triglycerides are the main constituents of body fat in humans and other animals, as well as vegetable fat. They are also present in the blood to enable the bidirectional transference of adipose fat and blood glucose from the liver, and are a major component of human skin oils. (Wikipedia) De novo biosynthesis of triglycerides is also known as the phosphatidic acid pathway, and it is mainly associated with the liver and adipose tissue. All membrane-localized enzymes are coloured dark green in the image. First, dihydroxyacetone phosphate (or glycerone phosphate) from glycolysis is used by the cytosolic enzyme glycerol-3-phosphate dehydrogenase [NAD(+)] to synthesize sn-glycerol 3-phosphate. Second, the mitochondrial outer membrane enzyme glycerol-3-phosphate acyltransferase esterifies an acyl-group to the sn-1 position of sn-glycerol 3-phosphate to form 1-acyl-sn-glycerol 3-phosphate (lysophosphatidic acid or LPA). The next three steps are localized to the endoplasmic reticulum membrane. The enzyme 1-acyl-sn-glycerol-3-phosphate acyltransferase converts LPA into phosphatidic acid (1,2-diacyl-sn-glycerol 3-phosphate) by esterifying an acyl-group to the sn-2 position of the glycerol backbone. Next, magnesium-dependent phosphatidate phosphatase catalyzes the conversion of phosphatidic acid into diacylglycerol. Last, the enzyme diacylglycerol O-acyltransferase synthesizes triacylglycerol from diacylglycerol and a fatty acyl-CoA.

## Steps
1. NADH + Dihydroxyacetone phosphate + Hydrogen Ion => NAD + Glycerol 3-phosphate; enzyme: Glycerol-3-phosphate dehydrogenase [NAD(+)], cytoplasmic (GPD1)
2. Anteisoheneicosanoyl-CoA + Glycerol 3-phosphate => Coenzyme A + LPA(a-21:0/0:0); enzyme: Glycerol-3-phosphate acyltransferase 1, mitochondrial (GPAM)
3. Isoheneicosanoyl-CoA + LPA(a-21:0/0:0) => Coenzyme A + PA(a-21:0/i-21:0); enzyme: 1-acyl-sn-glycerol-3-phosphate acyltransferase alpha (AGPAT1)
4. Water + PA(a-21:0/i-21:0) => DG(a-21:0/i-21:0/0:0) + Phosphate; enzyme: Phosphatidate phosphatase LPIN1 (LPIN1)
5. DG(a-21:0/i-21:0/0:0) + Docosanoyl-CoA => Coenzyme A + TG(a-21:0/i-21:0/22:0); enzyme: Diacylglycerol O-acyltransferase 1 (DGAT1)

## Linked pathways
Glycolysis via Dihydroxyacetone phosphate

## Proteins
Glycerol-3-phosphate acyltransferase 1, mitochondrial (GPAM, Q9HCL2); Glycerol-3-phosphate dehydrogenase [NAD(+)], cytoplasmic (GPD1, P21695); 1-acyl-sn-glycerol-3-phosphate acyltransferase alpha (AGPAT1, Q99943); Diacylglycerol O-acyltransferase 1 (DGAT1, O75907); Phosphatidate phosphatase LPIN1 (LPIN1, Q14693)

## Metabolites
Anteisoheneicosanoyl-CoA; Coenzyme A; DG(a-21:0/i-21:0/0:0); Dihydroxyacetone phosphate; Docosanoyl-CoA; Glycerol 3-phosphate; Hydrogen Ion; Isoheneicosanoyl-CoA; LPA(a-21:0/0:0); NAD; NADH; PA(a-21:0/i-21:0); Phosphate; TG(a-21:0/i-21:0/22:0); Water

## References
PMID 18238778, PMID 21873652, PMID 16214399, PMID 8944226, PMID 24549054, PMID 7772607, PMID 14702039, PMID 17974005